Glycolysis / Gluconeogenesis in Porphyromonas gingivalis A7A1-28
Subsystem of 1403338.3 (emmamglass/PATHGENN), a genome-scale metabolic model of Porphyromonas gingivalis A7A1-28. It holds 18 reactions and 23 genes.
The model file names no subsystems; reactions are grouped by the subsystem or pathway that their identifiers have in BiGG, VMH, KEGG or MetaCyc, so a group may be only a fragment of its pathway.
Gene identifiers with a prefix, such as pgi:PG_0130, appear to be sequence matches in KEGG and can belong to other species.

1. 2-Phospho-D-glycerate 2,3-phosphomutase (rxn35234_c), EC 5.4.2.1, 5.4.2.11, 5.4.2.12
   3-Phosphoglycerate <-> 2-Phospho-D-glycerate  (cytosol)
   Genes: pgi:PG_0130

2. 14-3-2-protein (rxn37953_c), EC 4.2.1.11
   2-Phospho-D-glycerate <-> H2O + Phosphoenolpyruvate  (cytosol)
   Genes: pgn:PGN_1743

3. ATP:oxaloacetate carboxy-lyase (transphosphorylating) (rxn35519_c), EC 4.1.1.49
   ATP + Oxaloacetate <-> ADP + CO2 + Phosphoenolpyruvate  (cytosol)
   Genes: pgi:PG_1676

4. ATP:alpha-D-glucose 6-phosphotransferase (rxn38359_c), EC 2.7.1.1, 2.7.1.2
   ALPHA-D-GLUCOSE + ATP <-> 6-O-phosphonato-alpha-D-glucopyranose + ADP + H+  (cytosol)
   Genes: pgt:PGTDC60_0564 or myl:C3E77_01360

5. RXN-6182 (rxn38399_c), EC 5.3.1.9
   6-O-phosphonato-alpha-D-glucopyranose <-> 6-O-phosphonato-beta-D-fructofuranose  (cytosol)
   Genes: pgi:PG_1368

6. D-fructose 1,6-diphosphatase (rxn30665_c), EC 3.1.3.11
   1,6-di-O-phosphonato-beta-D-fructofuranose + H2O <-> Phosphate + 6-O-phosphonato-beta-D-fructofuranose  (cytosol)
   Genes: pgn:PGN_0816

7. pyruvate synthase (rxn35453_c), EC 1.2.7.-, 1.2.7.1
   2 Oxidizedferredoxin + CoA + Pyruvate <-> 2 Reducedferredoxin + CO2 + Acetyl-CoA + H+  (cytosol)
   Genes: pgn:PGN_1530 or pgt:PGTDC60_1550 or pgt:PGTDC60_1673 or pgt:PGTDC60_0081 or pgt:PGTDC60_0079 or pbf:CFX0092_A0464

8. Acetate--Coa Ligase (Adp-Forming) (rxn31758_c), EC 6.2.1.13
   ATP + CoA + Acetate <-> ADP + Phosphate + Acetyl-CoA  (cytosol)
   Genes: tsi:TSIB_0147

9. Phosphoglucomutase (rxn33867_c), EC 5.4.2.2, 5.4.2.5
   Glucose-1-phosphate <-> D-glucose-6-phosphate  (cytosol)
   Genes: salx:SALLE_v1c03860 or pgn:PGN_1955

10. Glucose-6-Phosphate Isomerase (rxn34220_c), EC 5.1.3.15, 5.3.1.9
   D-glucose-6-phosphate <-> beta-D-Glucose 6-phosphate  (cytosol)
   Genes: pgi:PG_1368

11. Glucokinase (rxn33404_c), EC 2.7.1.1, 2.7.1.2
   beta-D-Glucose + ATP <-> beta-D-Glucose 6-phosphate + ADP + H+  (cytosol)
   Genes: pgt:PGTDC60_0564 or myl:C3E77_01360

12. Glucose-6-Phosphate Isomerase (rxn33486_c), EC 5.3.1.9
   beta-D-Glucose 6-phosphate <-> D-fructose-6-phosphate  (cytosol)
   Genes: pgi:PG_1368

13. Enzyme N6-(Dihydrolipoyl)Lysine:Nad+ Oxidoreductase; Dihydrolipoyl Dehydrogenase (rxn31329_c), EC 1.8.1.4
   Dihydrolipoamide-E + NAD <-> Enzyme N6-(lipoyl)lysine + NADH + H+  (cytosol)
   Genes: pgn:PGN_0826

14. 3-PGK (rxn38257_c), EC 2.7.2.3
   ATP + 3-Phosphoglycerate <-> ADP + 1,3-Bisphospho-D-glycerate  (cytosol)
   Genes: pgn:PGN_0433

15. 3-phosphoglyceraldehyde dehydrogenase (rxn38113_c), EC 1.2.1.12, 1.2.1.59
   NAD + Phosphate + Glyceraldehyde3-phosphate <-> 1,3-Bisphospho-D-glycerate + NADH + H+  (cytosol)
   Genes: pgi:PG_2124

16. Aldose 1-epimerase (rxn34185_c), EC 5.1.3.3
   D-Glucose <-> beta-D-Glucose  (cytosol)
   Genes: pgi:PG_1632

17. 1,6-Diphosphofructose aldolase (rxn38097_c), EC 4.1.2.13
   1,6-di-O-phosphonato-beta-D-fructofuranose <-> Glycerone-phosphate + Glyceraldehyde3-phosphate  (cytosol)
   Genes: pgt:PGTDC60_1381

18. Triosephosphate Isomerase (rxn33035_c), EC 5.3.1.1
   Glyceraldehyde3-phosphate <-> Glycerone-phosphate  (cytosol)
   Genes: pgt:PGTDC60_1751 or peo:AS203_08950